One subsystem of AL3-h (cdanielmachado/yeast_36_strains), a genome-scale metabolic model of Saccharomyces cerevisiae S288C: 7 reactions and 9 genes.
The model file names no subsystems; reactions are grouped by the subsystem or pathway that their identifiers have in BiGG, VMH, KEGG or MetaCyc, so a group may be only a fragment of its pathway.

1. 4 acetamidobutyrate deacetylase, EC 3.5.1.63
   4 Acetamidobutanoate + H2O => 4-Aminobutanoate + Acetate  (cytosol)

2. Aminobutyraldehyde dehydrogenase  mitochondrial, EC 1.2.1.-, 1.2.1.19, 1.2.1.3
   4-Aminobutanal + H2O + NAD+ => 4-Aminobutanoate + 2 H+ + NADH  (mitochondria)
   Genes: ALD4 or ALD5

3. Glycylpeptide N tetradecanoyltransferase, EC 2.3.1.97
   Glycylpeptide + Tetradecanoyl-CoA (n-C14:0CoA) => CoA + N Tetradecanoylglycylpeptide  (cytosol)
   Genes: NMT1

4. Nitrilase, EC 3.5.5.1
   Alpha Aminopropiononitrile + 2 H2O => L-Alanine + Ammonium  (cytosol)
   Genes: NIT2 or NIT1 or NIT3

5. G glutamyltransferase, EC 2.3.2.2
   L-Alanine + Reduced glutathione => Cys Gly + 5 L Glutamyl L alanine  (cytosol)
   Genes: ECM38

6. Nitrilase, EC 3.5.5.1
   Gamma Amino gamma cyanobutanoate + 2 H2O => L-Glutamate + Ammonium  (cytosol)
   Genes: NIT3 or NIT1 or NIT2

7. Peptide alpha N acetyltransferase, EC 2.3.1.88
   Acetyl-CoA + Peptide => Nalpha Acetylpeptide + CoA + H+  (cytosol)
   Genes: NAT1 or NAT2

Genes: ALD4, ALD5, NMT1, ECM38, NIT2, NIT1, NIT3, NAT1, NAT2

Subsystem: Other Amino Acid Metabolism